Biosynthesis of cofactors - Streptococcus koreensis
KEGG pathway ski01240
Organism: Streptococcus koreensis (Prokaryotes > Bacteria > Bacilli > Streptococcus)
The steps and any description are KEGG's general ones. This genome's genes are matched to them by orthology.
Class: Pathway map

[Coenzyme A biosynthesis, pantothenate => CoA (module M00120, complete in this genome)]
1) Pantothenate => D-4'-Phosphopantothenate. ATP + Pantothenate <=> ADP + D-4'-Phosphopantothenate (R03018, EC 2.7.1.33). Catalysed by type I pantothenate kinase: D7D50_06785.
2) D-4'-Phosphopantothenate => (R)-4'-Phosphopantothenoyl-L-cysteine. CTP + D-4'-Phosphopantothenate + L-Cysteine <=> CMP + Diphosphate + (R)-4'-Phosphopantothenoyl-L-cysteine (R04231, EC 6.3.2.5). Catalysed by phosphopantothenate---cysteine ligase (CTP): D7D50_08115.
3) (R)-4'-Phosphopantothenoyl-L-cysteine => Pantetheine 4'-phosphate. (R)-4'-Phosphopantothenoyl-L-cysteine <=> Pantetheine 4'-phosphate + CO2 (R03269, EC 4.1.1.36). Catalysed by phosphopantothenoylcysteine decarboxylase: coaC (D7D50_08120).
4) Pantetheine 4'-phosphate => Dephospho-CoA. ATP + Pantetheine 4'-phosphate <=> Diphosphate + Dephospho-CoA (R03035, EC 2.7.7.3). Catalysed by pantetheine-phosphate adenylyltransferase: coaD (D7D50_00255).
5) Dephospho-CoA => CoA. ATP + Dephospho-CoA <=> ADP + CoA (R00130, EC 2.7.1.24). Catalysed by dephospho-CoA kinase: D7D50_06070.

[C1-unit interconversion, prokaryotes (module M00140, complete in this genome)]
1) Tetrahydrofolate => 5,10-Methylenetetrahydrofolate. 5,10-Methylenetetrahydrofolate + Glycine + H2O <=> Tetrahydrofolate + L-Serine (R00945, EC 2.1.2.1). Catalysed by glycine hydroxymethyltransferase: D7D50_07890.
2) 5,10-Methylenetetrahydrofolate <=> 5,10-Methenyltetrahydrofolate. 5,10-Methylenetetrahydrofolate + NADP+ <=> 5,10-Methenyltetrahydrofolate + NADPH (R01220, EC 1.5.1.5). Catalysed by methylenetetrahydrofolate dehydrogenase (NADP+) / methenyltetrahydrofolate cyclohydrolase: D7D50_00080.
3) 5,10-Methenyltetrahydrofolate <=> 10-Formyltetrahydrofolate. 5,10-Methenyltetrahydrofolate + H2O <=> 10-Formyltetrahydrofolate + H+ (R01655, EC 3.5.4.9). Catalysed by methylenetetrahydrofolate dehydrogenase (NADP+) / methenyltetrahydrofolate cyclohydrolase: D7D50_00080; methenyltetrahydrofolate cyclohydrolase: D7D50_05075.
4) 10-Formyltetrahydrofolate => Tetrahydrofolate. Tetrahydrofolate + Formate + ATP <=> ADP + Orthophosphate + 10-Formyltetrahydrofolate (R00943, EC 6.3.4.3). Catalysed by formate--tetrahydrofolate ligase: D7D50_05070, D7D50_08110.

[De novo pyrimidine biosynthesis, glutamine (+ PRPP) => UMP (module M00051, partly present)]
1) L-Glutamine => Carbamoyl phosphate. 2 ATP + L-Glutamine + HCO3- + H2O <=> 2 ADP + Orthophosphate + L-Glutamate + Carbamoyl phosphate (R00575, EC 6.3.5.5). Catalysed by carbamoyl-phosphate synthase large subunit: D7D50_07545; carbamoyl-phosphate synthase small subunit: D7D50_07540.
2) Carbamoyl phosphate => N-Carbamoyl-L-aspartate. Carbamoyl phosphate + L-Aspartate <=> Orthophosphate + N-Carbamoyl-L-aspartate (R01397, EC 2.1.3.2). Catalysed by aspartate carbamoyltransferase catalytic subunit: D7D50_07535.
3) N-Carbamoyl-L-aspartate => (S)-Dihydroorotate. (S)-Dihydroorotate + H2O <=> N-Carbamoyl-L-aspartate (R01993, EC 3.5.2.3). Catalysed by dihydroorotase: D7D50_08365.
4) (S)-Dihydroorotate => Orotate. (S)-Dihydroorotate + Fumarate <=> Orotate + Succinate (R01867, EC 1.3.98.1). Catalysed by dihydroorotate dehydrogenase (fumarate): D7D50_04920. Alternatively: (S)-Dihydroorotate + NAD+ <=> Orotate + H+ + NADH (R01869, EC 1.3.1.14). Catalysed by dihydroorotate dehydrogenase electron transfer subunit: D7D50_08405; dihydroorotate dehydrogenase (NAD+) catalytic subunit: D7D50_08400.
5) Orotate + 5-Phospho-alpha-D-ribose 1-diphosphate => Orotidine 5'-phosphate. Orotidine 5'-phosphate + Diphosphate <=> Orotate + 5-Phospho-alpha-D-ribose 1-diphosphate (R01870, EC 2.4.2.10). Catalysed by orotate phosphoribosyltransferase: D7D50_08390.
6) Orotidine 5'-phosphate => UMP. Orotidine 5'-phosphate <=> UMP + CO2 (R00965, EC 4.1.1.23). Catalysed by orotidine-5'-phosphate decarboxylase: D7D50_08395.

[Pimeloyl-ACP biosynthesis, BioC-BioH pathway, malonyl-ACP => pimeloyl-ACP (module M00572, partly present)]
1) Malonyl-[acyl-carrier protein] => Malonyl-[acp] methyl ester. Reaction R09543. No gene is listed for this step.
2) Malonyl-[acp] methyl ester => 3-Ketoglutaryl-[acp] methyl ester. Malonyl-[acp] methyl ester + Malonyl-[acyl-carrier protein] <=> 3-Ketoglutaryl-[acp] methyl ester + CO2 + Acyl-carrier protein (R10115, EC 2.3.1.179). Catalysed by 3-oxoacyl-[acyl-carrier-protein] synthase II: fabF (D7D50_00855).
3) 3-Ketoglutaryl-[acp] methyl ester => 3-Hydroxyglutaryl-[acp] methyl ester. 3-Ketoglutaryl-[acp] methyl ester + NADPH + H+ <=> 3-Hydroxyglutaryl-[acp] methyl ester + NADP+ (R10116, EC 1.1.1.100). Catalysed by 3-oxoacyl-[acyl-carrier protein] reductase: fabG (D7D50_00860), D7D50_10000.
4) 3-Hydroxyglutaryl-[acp] methyl ester => Enoylglutaryl-[acp] methyl ester. 3-Hydroxyglutaryl-[acp] methyl ester <=> Enoylglutaryl-[acp] methyl ester + H2O (R10117, EC 4.2.1.59). Catalysed by 3-hydroxyacyl-[acyl-carrier-protein] dehydratase: fabZ (D7D50_00845).
5) Enoylglutaryl-[acp] methyl ester => Glutaryl-[acp] methyl ester. Reaction R10118. No gene is listed for this step.
6) Glutaryl-[acp] methyl ester => 3-Ketopimeloyl-[acp] methyl ester. Glutaryl-[acp] methyl ester + Malonyl-[acyl-carrier protein] <=> 3-Ketopimeloyl-[acp] methyl ester + CO2 + Acyl-carrier protein (R10119, EC 2.3.1.179). Catalysed by 3-oxoacyl-[acyl-carrier-protein] synthase II: fabF.
7) 3-Ketopimeloyl-[acp] methyl ester => 3-Hydroxypimeloyl-[acp] methyl ester. 3-Ketopimeloyl-[acp] methyl ester + NADPH + H+ <=> 3-Hydroxypimeloyl-[acp] methyl ester + NADP+ (R10120, EC 1.1.1.100). Catalysed by 3-oxoacyl-[acyl-carrier protein] reductase: fabG, D7D50_10000.
8) 3-Hydroxypimeloyl-[acp] methyl ester => Enoylpimeloyl-[acp] methyl ester. 3-Hydroxypimeloyl-[acp] methyl ester <=> Enoylpimeloyl-[acp] methyl ester + H2O (R10121, EC 4.2.1.59). Catalysed by 3-hydroxyacyl-[acyl-carrier-protein] dehydratase: fabZ.
9) Enoylpimeloyl-[acp] methyl ester => Pimeloyl-[acyl-carrier protein] methyl ester. Reaction R10122. No gene is listed for this step.
10) Pimeloyl-[acyl-carrier protein] methyl ester => Pimeloyl-[acyl-carrier protein]. Reaction R09725. No gene is listed for this step.

[Adenine ribonucleotide biosynthesis, IMP => ADP,ATP (module M00049, partly present)]
1) IMP => N6-(1,2-Dicarboxyethyl)-AMP. GTP + IMP + L-Aspartate <=> GDP + Orthophosphate + N6-(1,2-Dicarboxyethyl)-AMP (R01135, EC 6.3.4.4). Catalysed by adenylosuccinate synthase: D7D50_03760.
2) N6-(1,2-Dicarboxyethyl)-AMP => AMP. N6-(1,2-Dicarboxyethyl)-AMP <=> Fumarate + AMP (R01083, EC 4.3.2.2). Catalysed by adenylosuccinate lyase: purB (D7D50_02830).
3) AMP => ADP. ATP + AMP <=> 2 ADP (R00127, EC 2.7.4.3). Catalysed by adenylate kinase: D7D50_02365.
4) ADP => ATP. Reaction R00331. No gene is listed for this step.

[Glutathione biosynthesis, glutamate => glutathione (module M00118, partly present)]
1) L-Glutamate => gamma-L-Glutamyl-L-cysteine. ATP + L-Glutamate + L-Cysteine <=> ADP + Orthophosphate + gamma-L-Glutamyl-L-cysteine (R00894, EC 6.3.2.2). Catalysed by glutamate---cysteine ligase: gshB (D7D50_01135).
2) gamma-L-Glutamyl-L-cysteine => Glutathione. ATP + gamma-L-Glutamyl-L-cysteine + Glycine <=> ADP + Orthophosphate + Glutathione (R00497, EC 6.3.2.3). Catalysed by glutamate---cysteine ligase / glutathione synthase: gshB.

[Further reactions]
L-Glutamate => L-Glutamyl-tRNA(Glu). tRNA(Glu) + L-Glutamate + ATP <=> L-Glutamyl-tRNA(Glu) + Diphosphate + AMP (R05578, EC 6.1.1.24). Catalysed by nondiscriminating glutamyl-tRNA synthetase: D7D50_03950.
Protoporphyrin => Heme. Protoporphyrin + Fe2+ <=> Heme + 2 H+ (R00310, EC 4.98.1.1). Catalysed by protoporphyrin/coproporphyrin ferrochelatase: hemH (D7D50_08875).
5-Amino-6-(5'-phospho-D-ribitylamino)uracil => 5-Amino-6-(1-D-ribitylamino)uracil. 5-Amino-6-(5'-phospho-D-ribitylamino)uracil + H2O <=> 5-Amino-6-(1-D-ribitylamino)uracil + Orthophosphate (R07280, EC 3.1.3.104). Catalysed by 5-amino-6-(5-phospho-D-ribitylamino)uracil phosphatase: D7D50_00795.
Riboflavin => FMN. ATP + Riboflavin <=> ADP + FMN (R00549, EC 2.7.1.26). Catalysed by riboflavin kinase / FMN adenylyltransferase: D7D50_09110.
FMN => FAD. ATP + FMN <=> Diphosphate + FAD (R00161, EC 2.7.7.2). Catalysed by riboflavin kinase / FMN adenylyltransferase: D7D50_09110.
Adenylyl-[sulfur-carrier protein] => Thiocarboxy-[sulfur-carrier protein]. [Enzyme]-S-sulfanylcysteine + Adenylyl-[sulfur-carrier protein] + Reduced acceptor <=> AMP + Thiocarboxy-[sulfur-carrier protein] + [Enzyme]-cysteine + Acceptor (R07461, EC 2.8.1.4). Catalysed by tRNA uracil 4-sulfurtransferase: thiI (D7D50_08670).
Coproporphyrin III => Fe-coproporphyrin III. Fe-coproporphyrin III + 2 H+ <=> Coproporphyrin III + Fe2+ (R11329, EC 4.99.1.9). Catalysed by protoporphyrin/coproporphyrin ferrochelatase: hemH.
Nicotinate D-ribonucleotide => Deamino-NAD+. ATP + Nicotinate D-ribonucleotide <=> Diphosphate + Deamino-NAD+ (R03005, EC 2.7.7.18). Catalysed by nicotinate-nucleotide adenylyltransferase: D7D50_05350.
Deamino-NAD+ => NAD+. ATP + Deamino-NAD+ + Ammonia <=> AMP + Diphosphate + NAD+ (R00189, EC 6.3.1.5). Catalysed by NAD+ synthase: D7D50_00610.
D-Fructose 6-phosphate => D-Mannose 6-phosphate. D-Mannose 6-phosphate <=> D-Fructose 6-phosphate (R00772, EC 5.3.1.8). Catalysed by mannose-6-phosphate isomerase: manA (D7D50_05235).
7,8-Dihydroneopterin => 6-(Hydroxymethyl)-7,8-dihydropterin. 7,8-Dihydroneopterin <=> Glycolaldehyde + 6-(Hydroxymethyl)-7,8-dihydropterin (R03504, EC 4.1.2.25). Catalysed by dihydroneopterin aldolase / 2-amino-4-hydroxy-6-hydroxymethyldihydropteridine diphosphokinase: folK (D7D50_01980).
6-(Hydroxymethyl)-7,8-dihydropterin => Dihydropteroate. 6-(Hydroxymethyl)-7,8-dihydropterin + 4-Aminobenzoate <=> Dihydropteroate + H2O (R03066, EC 2.5.1.15). Catalysed by dihydropteroate synthase: folP (D7D50_01995).
6-Hydroxymethyl-7,8-dihydropterin diphosphate => Dihydropteroate. 6-Hydroxymethyl-7,8-dihydropterin diphosphate + 4-Aminobenzoate <=> Diphosphate + Dihydropteroate (R03067, EC 2.5.1.15). Catalysed by dihydropteroate synthase: folP.
Dihydropteroate => Dihydrofolate. ATP + Dihydropteroate + L-Glutamate <=> ADP + Orthophosphate + Dihydrofolate (R02237, EC 6.3.2.12, 6.3.2.17). Catalysed by dihydrofolate synthase / folylpolyglutamate synthase: D7D50_01990, D7D50_03520.
Dihydrofolate <=> Tetrahydrofolate. Tetrahydrofolate + NAD+ <=> Dihydrofolate + NADH + H+ (R00936, EC 1.5.1.3). Catalysed by dihydrofolate reductase: D7D50_07700.
Dihydrofolate <=> Tetrahydrofolate. Tetrahydrofolate + NADP+ <=> Dihydrofolate + NADPH + H+ (R00939, EC 1.5.1.3). Catalysed by dihydrofolate reductase: D7D50_07700.
D-Glucose 1-phosphate => UDP-glucose. UTP + D-Glucose 1-phosphate <=> Diphosphate + UDP-glucose (R00289, EC 2.7.7.9). Catalysed by UTP--glucose-1-phosphate uridylyltransferase: galU (D7D50_03840).
Thiamine => Thiamin diphosphate. ATP + Thiamine <=> AMP + Thiamin diphosphate (R00619, EC 2.7.6.2). Catalysed by thiamine pyrophosphokinase: D7D50_04105.
L-Valine <=> 3-Methyl-2-oxobutanoic acid. L-Valine + 2-Oxoglutarate <=> 3-Methyl-2-oxobutanoic acid + L-Glutamate (R01214, EC 2.6.1.42). Catalysed by branched-chain amino acid aminotransferase: D7D50_08255.
UMP <=> UDP. ATP + UMP <=> ADP + UDP (R00158, EC 2.7.4.22). Catalysed by uridylate kinase: D7D50_06000.
Chorismate => 4-Amino-4-deoxychorismate. Chorismate + L-Glutamine <=> 4-Amino-4-deoxychorismate + L-Glutamate (R01716, EC 2.6.1.85). Catalysed by para-aminobenzoate synthetase / 4-amino-4-deoxychorismate lyase: pabB (D7D50_05010).
4-Amino-4-deoxychorismate => 4-Aminobenzoate. 4-Amino-4-deoxychorismate <=> 4-Aminobenzoate + Pyruvate (R05553, EC 4.1.3.38). Catalysed by para-aminobenzoate synthetase / 4-amino-4-deoxychorismate lyase: pabB.
Phylloquinone => Phylloquinol. Phylloquinone + NADH + H+ <=> Phylloquinol + NAD+ (R03816, EC 1.6.5.2). Catalysed by NAD(P)H dehydrogenase (quinone): D7D50_02205, D7D50_07485.
GTP => 7,8-Dihydroneopterin 3'-triphosphate. GTP + H2O <=> 7,8-Dihydroneopterin 3'-triphosphate + Formate (R00424, EC 3.5.4.16). Catalysed by GTP cyclohydrolase IA: folE (D7D50_01985).
Menaquinone => Menaquinol. Menaquinone + H+ + NADH <=> Menaquinol + NAD+ (R02964, EC 1.6.5.2). Catalysed by NAD(P)H dehydrogenase (quinone): D7D50_02205, D7D50_07485.
NAD+ => NADP+. ATP + NAD+ <=> ADP + NADP+ (R00104, EC 2.7.1.23). Catalysed by NAD+ kinase: D7D50_08160.
Dihydrofolate <=> Folate. Dihydrofolate + NAD+ <=> Folate + NADH + H+ (R02235, EC 1.5.1.3). Catalysed by dihydrofolate reductase: D7D50_07700.
Folate => Tetrahydrofolate. Tetrahydrofolate + 2 NAD+ <=> Folate + 2 NADH + 2 H+ (R00937, EC 1.5.1.3). Catalysed by dihydrofolate reductase: D7D50_07700.
Tetrahydrofolate <=> THF-L-glutamate. ATP + Tetrahydrofolate + L-Glutamate <=> ADP + Orthophosphate + THF-L-glutamate (R00942, EC 6.3.2.17). Catalysed by dihydrofolate synthase / folylpolyglutamate synthase: D7D50_01990, D7D50_03520.
Folate => Tetrahydrofolate. Tetrahydrofolate + 2 NADP+ <=> Folate + 2 NADPH + 2 H+ (R00940, EC 1.5.1.3). Catalysed by dihydrofolate reductase: D7D50_07700.
Dihydrofolate <=> Folate. Dihydrofolate + NADP+ <=> Folate + NADPH + H+ (R02236, EC 1.5.1.3). Catalysed by dihydrofolate reductase: D7D50_07700.
Enzyme N6-(dihydrolipoyl)lysine <=> Enzyme N6-(lipoyl)lysine. Enzyme N6-(dihydrolipoyl)lysine + NAD+ <=> Enzyme N6-(lipoyl)lysine + NADH + H+ (R07618, EC 1.8.1.4). Catalysed by dihydrolipoyl dehydrogenase: lpdA (D7D50_08000).
Pyridoxal <=> Pyridoxal phosphate. ATP + Pyridoxal <=> ADP + Pyridoxal phosphate (R00174, EC 2.7.1.35). Catalysed by pyridoxine kinase: D7D50_01425.
L-Methionine => S-Adenosyl-L-methionine. Orthophosphate + Diphosphate + S-Adenosyl-L-methionine <=> ATP + L-Methionine + H2O (R00177, EC 2.5.1.6). Catalysed by S-adenosylmethionine synthetase: D7D50_07025.
Nicotinate => Nicotinate D-ribonucleotide. Nicotinate D-ribonucleotide + Diphosphate + ADP + Orthophosphate <=> Nicotinate + 5-Phospho-alpha-D-ribose 1-diphosphate + ATP + H2O + H+ (R01724, EC 6.3.4.21). Catalysed by nicotinate phosphoribosyltransferase: D7D50_00615.
Pyridoxine <=> Pyridoxine phosphate. ATP + Pyridoxine <=> ADP + Pyridoxine phosphate (R01909, EC 2.7.1.35). Catalysed by pyridoxine kinase: D7D50_01425.
L-Cysteine => [Enzyme]-S-sulfanylcysteine. [Enzyme]-cysteine + L-Cysteine <=> [Enzyme]-S-sulfanylcysteine + L-Alanine (R07460, EC 2.8.1.7). Catalysed by cysteine desulfurase: D7D50_08180, D7D50_08675.
Octanoic acid => [Lipoyl-carrier protein E2]-N6-octanoyl-L-lysine. ATP + Octanoic acid + Lipoyl-carrier protein E2 <=> [Lipoyl-carrier protein E2]-N6-octanoyl-L-lysine + AMP + Diphosphate (R12429, EC 6.3.1.20). Catalysed by lipoate---protein ligase: D7D50_07995.
7,8-Dihydrobiopterin => Tetrahydrobiopterin. Tetrahydrobiopterin + NADP+ <=> 7,8-Dihydrobiopterin + NADPH + H+ (R11765, EC 1.5.1.3). Catalysed by dihydrofolate reductase: D7D50_07700.
THF-polyglutamate <=> THF-polyglutamate. ATP + THF-polyglutamate(n) + L-Glutamate <=> ADP + Orthophosphate + THF-polyglutamate(n+1) (R04241, EC 6.3.2.17). Catalysed by dihydrofolate synthase / folylpolyglutamate synthase: D7D50_01990, D7D50_03520.

[Modules complete in this genome]
C1-unit interconversion, prokaryotes (M00140)
Coenzyme A biosynthesis, pantothenate => CoA (M00120)
